Cardiolipin Biosynthesis CL(8:0/11:0/i-15:0/i-18:0) (SMP0226883)

Organism: Homo sapiens
Category: Metabolite Pathway / Metabolic

Reactions among these elements:
1. Dihydroxyacetone phosphate + NADH => Glycerol 3-phosphate + NAD; catalysed by Glycerol-3-phosphate dehydrogenase [NAD(+)], cytoplasmic (GPD1)
2. Octanoyl-CoA + Glycerol 3-phosphate => Coenzyme A + LysoPA(8:0/0:0); catalysed by Glycerol-3-phosphate acyltransferase (GPAM)

Proteins:
Glycerol-3-phosphate dehydrogenase [NAD(+)], cytoplasmic (GPD1, P21695); 1-Acyl-sn-glycerol-3-phosphate acyltransferase epsilon (AGPAT5, Q9NUQ2); Phosphatidate cytidylyltransferase 2 (CDS2, O95674); CDP-diacylglycerol--glycerol-3-phosphate 3-phosphatidyltransferase, mitochondrial (PGS1, Q32NB8); Phosphatidylglycerophosphatase and protein-tyrosine phosphatase 1 (PTPMT1, Q8WUK0); Cardiolipin synthase (CRLS1, Q9UJA2); Glycerol-3-phosphate acyltransferase

Genes in the diagram:
GPAM

Metabolites:
CDP-DG(i-15:0/i-18:0); Coenzyme A; Cytidine monophosphate; Cytidine triphosphate; Dihydroxyacetone phosphate; Glycerol 3-phosphate; Hydrogen Ion; LysoPA(8:0/0:0); NAD; NADH; Octanoyl-CoA; PG(16:0/16:0); Phosphate; Pyrophosphate; Undecanoyl-CoA; Water

Description:
Cardiolipin (CL) is an important component of the inner mitochondrial membrane where it constitutes about 20% of the total lipid composition. It is essential for the optimal function of numerous enzymes that are involved in mitochondrial energy metabolism (Wikipedia). Cardiolipin biosynthesis occurs mainly in the mitochondria, but there also exists an alternative synthesis route for CDP-diacylglycerol that takes place in the endoplasmic reticulum. This second route may supplement this pathway. All membrane-localized enzymes are coloured dark green in the image. First, dihydroxyacetone phosphate (or glycerone phosphate) from glycolysis is used by the cytosolic enzyme glycerol-3-phosphate dehydrogenase [NAD(+)] to synthesize sn-glycerol 3-phosphate. Second, the mitochondrial outer membrane enzyme glycerol-3-phosphate acyltransferase esterifies an acyl-group to the sn-1 position of sn-glycerol 3-phosphate to form 1-acyl-sn-glycerol 3-phosphate (lysophosphatidic acid or LPA). Third, the enzyme 1-acyl-sn-glycerol-3-phosphate acyltransferase converts LPA into phosphatidic acid (PA or 1,2-diacyl-sn-glycerol 3-phosphate) by esterifying an acyl-group to the sn-2 position of the glycerol backbone. PA is then transferred to the inner mitochondrial membrane to continue cardiolipin synthesis. Fourth, magnesium-dependent phosphatidate cytidylyltransferase catalyzes the conversion of PA into CDP-diacylglycerol. Fifth, CDP-diacylglycerol--glycerol-3-phosphate 3-phosphatidyltransferase synthesizes phosphatidylglycerophosphate (PGP). Sixth, phosphatidylglycerophosphatase and protein-tyrosine phosphatase dephosphorylates PGP to form phosphatidylglycerol (PG). Last, cardiolipin synthase catalyzes the synthesis of cardiolipin by transferring a phosphatidyl group from a second CDP-diacylglycerol to PG. It requires a divalent metal cation cofactor.

References:
PMID 16678169, PMID 21173190, PMID 22409430, PMID 16460752, PMID 24549054, PMID 7772607, PMID 14702039, PMID 17974005